One subsystem of Path2Models BMID000000140807, a genome-scale metabolic model of Staphylococcus aureus (strain N315): 37 reactions and 50 genes.
The model assigns no subsystems; reactions are grouped by the KEGG pathway of their KEGG reaction, so a group may be only a fragment of its pathway. Arrows are two-way because the pipeline did not curate directions.

- CoA + acetoacetyl-CoA(4-) <=> 2 acetyl-CoA(4-) in the intracellular. Acetyl-CoA:acetyl-CoA C-acetyltransferase (EC 2.3.1.16, 2.3.1.9), encoded by SA0342 or SA0534. KEGG R00238.
- dihydrolipoylprotein + acetyl-CoA(4-) <=> CoA + [Dihydrolipoyllysine-residue acetyltransferase] S-acetyldihydrolipoyllysine in the intracellular. acetyl-CoA:enzyme N6-(dihydrolipoyl)lysine S-acetyltransferase (EC 2.3.1.12), encoded by SA0945 or SA0943_1 or SA0944 or SA0946 or SA1349. KEGG R02569.
- H(+) + [Dihydrolipoyllysine-residue acetyltransferase] S-acetyldihydrolipoyllysine + Thiamine diphosphate <=> 2-Hydroxyethyl-ThPP + Enzyme N6-(lipoyl)lysine in the intracellular. R03270 (EC 1.2.4.1), encoded by SA0943_1 or SA0944 or SA0945 or SA0946 or SA1349. KEGG R03270.
- H(+) + H(+) + pyruvate + Thiamine diphosphate <=> CO(2) + 2-Hydroxyethyl-ThPP in the intracellular. pyruvate:thiamin diphosphate acetaldehydetransferase (decarboxylating) (EC 1.2.4.1, 2.2.1.6, 4.1.1.1), encoded by SA0943_1 or SA0944 or SA1859 or SA1860 or SA2008 or SA0945 or SA0946 or SA1349. KEGG R00014.
- CO(2) + ADP + phosphoenolpyruvate <=> ATP + oxaloacetate in the intracellular. ATP:oxaloacetate carboxy-lyase (transphosphorylating;phosphoenolpyruvate-forming) (EC 4.1.1.49), encoded by SA1609. KEGG R00341.
- pyruvate + ATP + bicarbonate <=> H(+) + oxaloacetate + ADP + phosphate in the intracellular. Pyruvate:carbon-dioxide ligase (ADP-forming) (EC 6.4.1.1), encoded by SA0963. KEGG R00344.
- H(+) + FAD + (S)-malate <=> H(+) + FADH2 + oxaloacetate in the intracellular. (S)-Malate:(acceptor) oxidoreductase (EC 1.1.5.4, 1.1.99.16), encoded by SA2155 or SA2400. KEGG R01257.
- pyruvate + (S)-malate <=> (S)-lactate + oxaloacetate in the intracellular. (S)-Lactate:oxaloacetate oxidoreductase (EC 1.1.99.7), encoded by SA0232 or SA2395. KEGG R01447.
- H(+) + NADH(2-) + pyruvate <=> (S)-lactate + NAD(+) in the intracellular. (S)-Lactate:NAD+ oxidoreductase (EC 1.1.1.27), encoded by SA0232 or SA2395. KEGG R00703.
- 2 H(+) + pyruvate + 2 ferrocytochrome c <=> (S)-lactate + 2 ferricytochrome c in the intracellular. (S)-Lactate:ferricytochrome-c 2-oxidoreductase (EC 1.1.2.3), encoded by SA0232 or SA2395. KEGG R00196.
- H2O + acetaldehyde + NAD(+) <=> 2 H(+) + NADH(2-) + acetate in the intracellular. Acetaldehyde:NAD+ oxidoreductase (EC 1.17.1.4, 1.2.1.18, 1.2.1.19, 1.2.1.21, 1.2.1.22, 1.2.1.24, 1.2.1.28, 1.2.1.3, 1.2.1.31, 1.2.1.32, 1.2.1.36, 1.2.1.39, 1.2.1.41, 1.2.1.46, 1.2.1.47, 1.2.1.48, 1.2.1.5, 1.2.1.69, 1.2.1.8, 1.5.1.12), encoded by SA0162 or SA1736 or SA1924. KEGG R00710.
- acetyl phosphate(2-) + ADP <=> acetate + ATP in the intracellular. ATP:acetate phosphotransferase (EC 2.7.2.1, 2.7.2.15), encoded by SA1533. KEGG R00315.
- H(+) + acetate + ATP <=> diphosphate(3-) + acetyl AMP in the intracellular. ATP:acetate adenylyltransferase (EC 6.2.1.1), encoded by SA1554 or SA2402. KEGG R00316.
- H(+) + AMP + acetyl-CoA(4-) <=> CoA + acetyl AMP in the intracellular. acetyl adenylate:CoA acetyltransferase (EC 6.2.1.1), encoded by SA1554 or SA2402. KEGG R00236.
- acetyl phosphate(2-) + phosphate <=> diphosphate(3-) + acetate in the intracellular. diphosphate:acetate phosphotransferase (EC 2.7.2.12), encoded by SA1533. KEGG R00320.
- H2O + NADP(+) + acetaldehyde <=> 2 H(+) + acetate + NADPH in the intracellular. Acetaldehyde:NADP+ oxidoreductase (EC 1.2.1.3, 1.2.1.4, 1.2.1.5), encoded by SA0162 or SA1736 or SA1924. KEGG R00711.
- H2O + acetyl phosphate(2-) <=> H(+) + acetate + phosphate in the intracellular. Acetyl phosphate phosphohydrolase (EC 3.6.1.7), encoded by SA1236. KEGG R00317.
- CoA + acetate + ATP <=> acetyl-CoA(4-) + ADP + phosphate in the intracellular. Acetate:CoA ligase (ADP-forming) (EC 6.2.1.13), encoded by SA1554 or SA2402. KEGG R00229.
- H2O + acetyl-CoA(4-) + 3-methyl-2-oxobutanoate <=> H(+) + CoA + (2S)-2-isopropylmalate(2-) in the intracellular. acetyl-CoA:3-methyl-2-oxobutanoate C-acetyltransferase (thioester-hydrolysing, carboxymethyl-forming) (EC 2.3.3.13, 4.1.3.12), encoded by SA1862. KEGG R01213.
- H(+) + NADH(2-) + acetyl-CoA(4-) <=> CoA + acetaldehyde + NAD(+) in the intracellular. acetaldehyde:NAD+ oxidoreductase (CoA-acetylating) (EC 1.2.1.10), encoded by SA0143. KEGG R00228.
- H(+) + NADH(2-) + Enzyme N6-(lipoyl)lysine <=> dihydrolipoylprotein + NAD(+) in the intracellular. enzyme N6-(dihydrolipoyl)lysine:NAD+ oxidoreductase (EC 1.8.1.4), encoded by SA0946 or SA1349 or SA1131 or SA1132 or SA1244 or SA1245 or SA1346 or SA1347 or SA1348 or SA0943_1 or SA0944 or SA0945. KEGG R07618.
- H(+) + NADH(2-) + pyruvate <=> (R)-lactate + NAD(+) in the intracellular. (R)-Lactate:NAD+ oxidoreductase (EC 1.1.1.28), encoded by SA2312 or SA2346. KEGG R00704.
- NAD(+) + (S)-malate <=> NADH(2-) + CO(2) + pyruvate in the intracellular. (S)-malate:NAD+ oxidoreductase (decarboxylating) (EC 1.1.1.38, 1.1.1.39, 1.1.1.40, 4.1.1.3), encoded by SA1524. KEGG R00214.
- H(+) + pyruvate + dioxygen + phosphate <=> CO(2) + hydrogen peroxide + acetyl phosphate(2-) in the intracellular. Pyruvate:oxygen 2-oxidoreductase (phosphorylating) (EC 1.2.3.3), encoded by SA2327. KEGG R00207.
- CoA + acetyl phosphate(2-) <=> acetyl-CoA(4-) + phosphate in the intracellular. acetyl-CoA:phosphate acetyltransferase (EC 2.3.1.8), encoded by SA0545. KEGG R00230.
- CoA + pyruvate <=> acetyl-CoA(4-) + formate in the intracellular. Acetyl-CoA:formate C-acetyltransferase (EC 1.97.1.4, 2.3.1.54), encoded by SA0218 or SA0943_1 or SA0944 or SA0945 or SA0946 or SA1349. KEGG R00212.
- H(+) + malonyl-CoA(5-) + ADP + phosphate <=> acetyl-CoA(4-) + ATP + bicarbonate in the intracellular. Acetyl-CoA:carbon-dioxide ligase (ADP-forming) (EC 6.4.1.2), encoded by SA1357 or SA1358 or SA1434 or SA1435 or SA1522 or SA1523. KEGG R00742.
- H(+) + CO(2) + reduced ferredoxin + acetyl-CoA(4-) <=> CoA + oxidized ferredoxin + pyruvate in the intracellular. pyruvate:ferredoxin 2-oxidoreductase (CoA-acetylating) (EC 1.2.7.-, 1.2.7.1), encoded by SA0218 or SA0943_1 or SA0944 or SA0945 or SA0946 or SA1349. KEGG R01196.
- pyruvate + ATP <=> H(+) + ADP + phosphoenolpyruvate in the intracellular. ATP:pyruvate 2-O-phosphotransferase (EC 2.7.1.40), encoded by SA1520 or SA1301. KEGG R00200.
- pyruvate + ribonucleoside triphosphate <=> ribonucleoside diphosphate + phosphoenolpyruvate in the intracellular. NTP:pyruvate O2-phosphotransferase (EC 2.7.1.40), encoded by SA1520. KEGG R02320.
- H(+) + oxaloacetate + phosphate <=> CO(2) + H2O + phosphoenolpyruvate in the intracellular. phosphate:oxaloacetate carboxy-lyase (adding phosphate;phosphoenolpyruvate-forming) (EC 4.1.1.31), encoded by SA1609. KEGG R00345.
- H(+) + oxaloacetate + GTP <=> CO(2) + GDP(2-) + phosphoenolpyruvate in the intracellular. GTP:oxaloacetate carboxy-lyase (adding GTP;phosphoenolpyruvate-forming) (EC 4.1.1.32), encoded by SA1609. KEGG R00431.
- H(+) + CO(2) + phosphoenolpyruvate + IDP <=> ITP(3-) + oxaloacetate in the intracellular. ITP:oxaloacetate carboxy-lyase (adding ITP; phosphoenolpyruvate-forming) (EC 4.1.1.32, 4.1.1.49), encoded by SA1609. KEGG R00726.
- H(+) + oxaloacetate <=> CO(2) + pyruvate in the intracellular. oxaloacetate carboxy-lyase (pyruvate-forming) (EC 1.1.1.38, 1.1.1.40, 4.1.1.-, 4.1.1.3), encoded by SA0963. KEGG R00217, R00219.
- H2O + pyruvate + ATP <=> 2 H(+) + AMP + phosphoenolpyruvate + phosphate in the intracellular. ATP:pyruvate,water phosphotransferase (EC 2.7.9.2), encoded by SA1520. KEGG R00199.
- succinate(2-) + Ubiquinone <=> Ubiquinol + fumarate(2-) in the intracellular. Succinate:ubiquinone oxidoreductase (EC 1.3.5.1), encoded by SA0994 or SA0995 or SA0996. KEGG R02164.
- H2O + fumarate(2-) <=> (S)-malate in the intracellular. (S)-malate hydro-lyase (fumarate-forming) (EC 4.2.1.2), encoded by SA1669. KEGG R01082.

Subsystem: Pyruvate metabolism